One subsystem of Path2Models BMID000000140722, a genome-scale metabolic model of Megasphaera elsdenii DSM 20460: 4 reactions and 5 genes.
The model assigns no subsystems; reactions are grouped by the KEGG pathway of their KEGG reaction, so a group may be only a fragment of its pathway. Arrows are two-way because the pipeline did not curate directions.

1. 3,4-dihydroxyphenylethyleneglycol:NAD+ oxidoreductase, EC 1.1.1.1
   3,4-dihydroxyphenylethyleneglycol + NAD(+) ⇌ H(+) + NADH(2-) + 3,4-dihydroxymandelaldehyde  (intracellular)
   Genes: MELS_0410

2. L-tyrosine:2-oxoglutarate aminotransferase, EC 2.6.1.1, 2.6.1.5, 2.6.1.57, 2.6.1.9
   2-oxoglutarate + L-tyrosine zwitterion ⇌ 3-(4-hydroxyphenyl)pyruvate + L-glutamate  (intracellular)
   Genes: MELS_1033 or MELS_0231 or MELS_0297 or MELS_2225

3. L-Tyrosine:oxygen oxidoreductase (deaminating), EC 1.4.3.2
   H(+) + H2O + dioxygen + L-tyrosine zwitterion ⇌ H(+) + NH4(+) + 3-(4-hydroxyphenyl)pyruvate + hydrogen peroxide  (intracellular)
   Genes: MELS_0231 or MELS_0297 or MELS_1033 or MELS_2225

4. L-tyrosine:pyruvate aminotransferase, EC 2.6.1.58
   pyruvate + L-tyrosine zwitterion ⇌ 3-(4-hydroxyphenyl)pyruvate + L-alanine zwitterion  (intracellular)
   Genes: MELS_0231 or MELS_0297 or MELS_1033 or MELS_2225

Subsystem: Tyrosine metabolism